# Biosynthesis of secondary metabolites - Actinomadura welshii (part 4 of 4)
KEGG pathway aws01110
Organism: Actinomadura welshii (Prokaryotes > Bacteria > Actinomycetota > Actinomadura)
Genes are placed on KEGG's reference pathway by orthology. The organism may not use every step.

Further reactions
* 2-Oxoadipate <=> Glutaryl-CoA. 2-Oxoadipate + CoA + NAD+ <=> Glutaryl-CoA + CO2 + NADH + H+ (R01933, EC 1.2.1.-). Catalysed by dihydrolipoyl dehydrogenase: lpdA.
* Glutaryl-CoA <=> Crotonoyl-CoA. Glutaryl-CoA + Electron-transferring flavoprotein <=> Crotonoyl-CoA + Reduced electron-transferring flavoprotein + CO2 (R02488, EC 1.3.8.6). Catalysed by glutaryl-CoA dehydrogenase: ACN3XK_05440, ACN3XK_05690, ACN3XK_28290, ACN3XK_28530.
* Indole <=> L-Tryptophan. L-Serine + Indole <=> L-Tryptophan + H2O (R00674, EC 4.2.1.20). Catalysed by tryptophan synthase alpha chain: trpA; tryptophan synthase beta chain: trpB; tryptophan synthase beta chain: ACN3XK_19390, ACN3XK_21660.
* S-Adenosyl-L-methionine <=> S-Adenosylmethioninamine. S-Adenosyl-L-methionine + H+ <=> S-Adenosylmethioninamine + CO2 (R00178, EC 4.1.1.50). Catalysed by S-adenosylmethionine decarboxylase: speD (ACN3XK_60900).
* L-Arginine <=> Urea + L-Ornithine. L-Arginine + H2O <=> L-Ornithine + Urea (R00551, EC 3.5.3.1). Catalysed by arginase: ACN3XK_12315, ACN3XK_13320, ACN3XK_60730, ACN3XK_60940.
* L-Arginine <=> L-Citrulline. L-Arginine + H2O <=> L-Citrulline + Ammonia (R00552, EC 3.5.3.6). Catalysed by arginine deiminase: ACN3XK_00340, ACN3XK_00935, ACN3XK_32435, ACN3XK_33595.
* Propanoyl-CoA <=> (S)-Methylmalonyl-CoA. ATP + Propanoyl-CoA + HCO3- <=> ADP + Orthophosphate + (S)-Methylmalonyl-CoA (R01859, EC 6.4.1.3). Catalysed by acetyl-CoA/propionyl-CoA/long-chain acyl-CoA carboxylase, biotin carboxylase, biotin carboxyl carrier protein: ACN3XK_54495, ACN3XK_55905; propionyl-CoA/long-chain acyl-CoA carboxylase carboxyl transferase subunit: ACN3XK_54400, ACN3XK_55780.
* Prephenate <=> 3-(4-Hydroxyphenyl)pyruvate. Prephenate + NAD+ <=> 3-(4-Hydroxyphenyl)pyruvate + CO2 + NADH + H+ (R01728, EC 1.3.1.12). Catalysed by prephenate dehydrogenase: ACN3XK_37965, ACN3XK_39700, ACN3XK_66380.
* Isocitrate <=> Oxalosuccinate. Isocitrate + NADP+ <=> Oxalosuccinate + NADPH + H+ (R01899, EC 1.1.1.42). Catalysed by isocitrate dehydrogenase: ACN3XK_56280, ACN3XK_56845.
* Oxalosuccinate <=> 2-Oxoglutarate. Oxalosuccinate <=> 2-Oxoglutarate + CO2 (R00268, EC 1.1.1.42). Catalysed by isocitrate dehydrogenase: ACN3XK_56280, ACN3XK_56845.
* (S)-Malate <=> Fumarate. (S)-Malate <=> Fumarate + H2O (R01082, EC 4.2.1.2). Catalysed by fumarate hydratase, class I: ACN3XK_11935, ACN3XK_13000; fumarate hydratase, class II: ACN3XK_11925, ACN3XK_12990.
* alpha-D-Glucose 6-phosphate <=> beta-D-Glucose 6-phosphate (R02739, EC 5.3.1.9). Catalysed by glucose-6-phosphate isomerase: pgi (ACN3XK_29085), pgi (ACN3XK_30025), ACN3XK_32490, ACN3XK_32495, ACN3XK_33650, ACN3XK_33655.
* beta-D-Glucose 6-phosphate <=> D-Glucono-1,5-lactone 6-phosphate. beta-D-Glucose 6-phosphate + NADP+ <=> D-Glucono-1,5-lactone 6-phosphate + NADPH + H+ (R02736, EC 1.1.1.363, 1.1.1.49). Catalysed by glucose-6-phosphate 1-dehydrogenase: ACN3XK_02850, ACN3XK_02860, zwf (ACN3XK_32500), zwf (ACN3XK_33660).
* D-Glucono-1,5-lactone 6-phosphate <=> 6-Phospho-D-gluconate. D-Glucono-1,5-lactone 6-phosphate + H2O <=> 6-Phospho-D-gluconate (R02035, EC 3.1.1.31). Catalysed by 6-phosphogluconolactonase: pgl (ACN3XK_32510), pgl (ACN3XK_33670).
* 6-Phospho-D-gluconate <=> D-Ribulose 5-phosphate. 6-Phospho-D-gluconate + NADP+ <=> D-Ribulose 5-phosphate + CO2 + NADPH + H+ (R01528, EC 1.1.1.44). Catalysed by 6-phosphogluconate dehydrogenase: gndA (ACN3XK_37890), gndA (ACN3XK_39625), gnd (ACN3XK_64180), gnd (ACN3XK_64275).
* 6-Phospho-D-gluconate <=> D-Ribulose 5-phosphate. 6-Phospho-D-gluconate + NAD+ <=> D-Ribulose 5-phosphate + CO2 + NADH + H+ (R10221, EC 1.1.1.343). Catalysed by 6-phosphogluconate dehydrogenase: gndA, gnd.
* beta-D-Glucose 6-phosphate <=> D-Glucono-1,5-lactone 6-phosphate. beta-D-Glucose 6-phosphate + NAD+ <=> D-Glucono-1,5-lactone 6-phosphate + NADH + H+ (R10907, EC 1.1.1.363). Catalysed by glucose-6-phosphate 1-dehydrogenase: ACN3XK_02850, ACN3XK_02860, zwf.
* alpha-D-Glucose 6-phosphate <=> beta-D-Fructose 6-phosphate (R02740, EC 5.3.1.9). Catalysed by glucose-6-phosphate isomerase: pgi, ACN3XK_32490, ACN3XK_32495, ACN3XK_33650, ACN3XK_33655.
* alpha-D-Glucose 6-phosphate <=> D-Fructose 6-phosphate (R13199, EC 5.3.1.9). Catalysed by glucose-6-phosphate isomerase: pgi, ACN3XK_32490, ACN3XK_32495, ACN3XK_33650, ACN3XK_33655.
* D-Glucose 6-phosphate <=> D-Glucose. ATP + D-Glucose <=> ADP + D-Glucose 6-phosphate (R00299, EC 2.7.1.2). Catalysed by glucokinase: glk (ACN3XK_20030), glk (ACN3XK_22280); glucokinase: ACN3XK_11815, ACN3XK_12870, ACN3XK_19680, ACN3XK_21940, ACN3XK_39235, ACN3XK_40995.
* D-Gluconic acid <=> 6-Phospho-D-gluconate. ATP + D-Gluconic acid <=> ADP + 6-Phospho-D-gluconate (R01737, EC 2.7.1.12). Catalysed by gluconokinase: ACN3XK_28665, ACN3XK_28680, ACN3XK_52160.
* D-Glucose 6-phosphate <=> D-Fructose 6-phosphate (R00771, EC 5.3.1.9). Catalysed by glucose-6-phosphate isomerase: pgi, ACN3XK_32490, ACN3XK_32495, ACN3XK_33650, ACN3XK_33655.
* D-Glucose 6-phosphate <=> 1D-myo-Inositol 3-phosphate (R07324, EC 5.5.1.4). Catalysed by myo-inositol-1-phosphate synthase: ACN3XK_63790, ACN3XK_64025.
* 1D-myo-Inositol 3-phosphate <=> myo-Inositol. 1D-myo-Inositol 3-phosphate + H2O <=> myo-Inositol + Orthophosphate (R01187, EC 3.1.3.25). Catalysed by myo-inositol-1(or 4)-monophosphatase: ACN3XK_13860, ACN3XK_14075, ACN3XK_19475, ACN3XK_21745, ACN3XK_64505, ACN3XK_64525.
* myo-Inositol <=> 2,4,6/3,5-Pentahydroxycyclohexanone. myo-Inositol + NAD+ <=> 2,4,6/3,5-Pentahydroxycyclohexanone + NADH + H+ (R01183, EC 1.1.1.18). Catalysed by myo-inositol 2-dehydrogenase / D-chiro-inositol 1-dehydrogenase: ACN3XK_20795, ACN3XK_22950.
* Starch <=> D-Glucose 1-phosphate. Starch + Orthophosphate <=> Amylose + D-Glucose 1-phosphate (R02111, EC 2.4.1.1). Catalysed by glycogen phosphorylase: glgP (ACN3XK_45245), glgP (ACN3XK_46215); 4-alpha-glucanotransferase: malQ (ACN3XK_16255), malQ (ACN3XK_16820).
* Starch <=> Maltose + Dextrin. Starch <=> Dextrin + Maltose (R02112, EC 3.2.1.1, 3.2.1.133). Catalysed by alpha-amylase: ACN3XK_25530, ACN3XK_25870; cyclomaltodextrinase / maltogenic alpha-amylase / neopullulanase: ACN3XK_18820, ACN3XK_21190; maltose alpha-D-glucosyltransferase / alpha-amylase: treS (ACN3XK_24630), treS (ACN3XK_25050), treS (ACN3XK_45255), treS (ACN3XK_46225).
* Maltodextrin <=> Maltose. Maltodextrin + H2O <=> Maltose (R11262, EC 3.2.1.1, 3.2.1.133). Catalysed by alpha-amylase: ACN3XK_25530, ACN3XK_25870; cyclomaltodextrinase / maltogenic alpha-amylase / neopullulanase: ACN3XK_18820, ACN3XK_21190; maltose alpha-D-glucosyltransferase / alpha-amylase: treS.
* alpha,alpha-Trehalose <=> D-Glucose. alpha,alpha-Trehalose + H2O <=> 2 D-Glucose (R00010, EC 3.2.1.28). Catalysed by alpha,alpha-trehalase: ACN3XK_41785, ACN3XK_43445.
* L-Homoserine <=> O-Succinyl-L-homoserine. Succinyl-CoA + L-Homoserine <=> CoA + O-Succinyl-L-homoserine (R01777, EC 2.3.1.46). Catalysed by homoserine O-acetyltransferase/O-succinyltransferase: metX (ACN3XK_19935), metX (ACN3XK_22210).
* O-Succinyl-L-homoserine <=> Succinate + L-Cystathionine. O-Succinyl-L-homoserine + L-Cysteine <=> L-Cystathionine + Succinate (R03260, EC 2.5.1.48). Catalysed by cystathionine gamma-synthase: ACN3XK_11785, ACN3XK_12840.
* Succinate <=> Succinyl-CoA. ATP + Succinate + CoA <=> ADP + Orthophosphate + Succinyl-CoA (R00405, EC 6.2.1.5). Catalysed by succinyl-CoA synthetase alpha subunit: sucD (ACN3XK_56325), sucD (ACN3XK_56890); succinyl-CoA synthetase beta subunit: sucC (ACN3XK_56330), sucC (ACN3XK_56895).
* Succinate <=> Fumarate. Quinone + Succinate <=> Hydroquinone + Fumarate (R02164, EC 1.3.5.1). Catalysed by succinate dehydrogenase flavoprotein subunit: ACN3XK_12290, ACN3XK_12325, ACN3XK_13295, ACN3XK_13330; succinate dehydrogenase iron-sulfur subunit: ACN3XK_12295, ACN3XK_12320, ACN3XK_13300, ACN3XK_13325.
* L-Threonine <=> Glycine. L-Threonine <=> Glycine + Acetaldehyde (R00751, EC 4.1.2.48). Catalysed by threonine aldolase: ACN3XK_24365, ACN3XK_24455.
* L-Threonine <=> 2-Oxobutanoate. L-Threonine <=> 2-Oxobutanoate + Ammonia (R00996, EC 4.3.1.19). Catalysed by threonine dehydratase: ilvA, ACN3XK_19095, ACN3XK_21000, ACN3XK_23165, ACN3XK_53550, ACN3XK_54905, ACN3XK_58745, ACN3XK_59575, ACN3XK_64840.
* dTDP-3-methyl-4-oxo-alpha-D-ribopyranose <=> dTDP-madurosamine (R11467). Catalysed by aminotransferase: ACN3XK_66285.
* Penicillin <=> Penicilloic acid. Penicillin + H2O <=> Penicilloic acid (R06363, EC 3.5.2.6). Catalysed by beta-lactamase class A: ACN3XK_11025, bla (ACN3XK_11040), ACN3XK_11395, bla (ACN3XK_11410).
* Fe-coproporphyrin III <=> Coproporphyrin III. Fe-coproporphyrin III + 2 H+ <=> Coproporphyrin III + Fe2+ (R11329, EC 4.99.1.9). Catalysed by protoporphyrin/coproporphyrin ferrochelatase: ACN3XK_19470, ACN3XK_21740.
* Aminofructose 6-phosphate <=> Iminoerythrose 4-phosphate. Aminofructose 6-phosphate + D-Ribose 5-phosphate <=> Iminoerythrose 4-phosphate + Sedoheptulose 7-phosphate (R06590, EC 2.2.1.1). Catalysed by transketolase: tkt.
* AMP <=> ADP. ATP + AMP <=> 2 ADP (R00127, EC 2.7.4.3). Catalysed by adenylate kinase: ACN3XK_29780, ACN3XK_57405, ACN3XK_57950.
* IMP <=> 1-(5'-Phosphoribosyl)-5-formamido-4-imidazolecarboxamide. IMP + H2O <=> 1-(5'-Phosphoribosyl)-5-formamido-4-imidazolecarboxamide (R01127, EC 3.5.4.10). Catalysed by phosphoribosylaminoimidazolecarboxamide formyltransferase / IMP cyclohydrolase: purH (ACN3XK_56305), purH (ACN3XK_56870).
* IMP <=> Xanthosine 5'-phosphate. IMP + NAD+ + H2O <=> Xanthosine 5'-phosphate + NADH + H+ (R01130, EC 1.1.1.205). Catalysed by IMP dehydrogenase: ACN3XK_56530, guaB (ACN3XK_56535), ACN3XK_57130, guaB (ACN3XK_57135).
* Xanthosine 5'-phosphate <=> Xanthine. Xanthosine 5'-phosphate + Diphosphate <=> Xanthine + 5-Phospho-alpha-D-ribose 1-diphosphate (R02142, EC 2.4.2.8). Catalysed by hypoxanthine phosphoribosyltransferase: hpt (ACN3XK_59255), hpt (ACN3XK_60045).
* Xanthosine 5'-phosphate <=> Xanthosine. Xanthosine 5'-phosphate + H2O <=> Xanthosine + Orthophosphate (R02719, EC 3.1.3.5). Catalysed by 5'-nucleotidase: ACN3XK_07490, ACN3XK_07960; 5'-nucleotidase: ACN3XK_30900, ACN3XK_31250.
* Xanthosine <=> Xanthine. Xanthosine + Orthophosphate <=> Xanthine + alpha-D-Ribose 1-phosphate (R02297, EC 2.4.2.1). Catalysed by purine-nucleoside phosphorylase: ACN3XK_54540, ACN3XK_55950.
* Sulfate <=> Adenylyl sulfate. ATP + Sulfate <=> Diphosphate + Adenylyl sulfate (R00529, EC 2.7.7.4). Catalysed by sulfate adenylyltransferase subunit 1: ACN3XK_11575, ACN3XK_12630; sulfate adenylyltransferase subunit 2: cysD (ACN3XK_11570), cysD (ACN3XK_12625); sulfate adenylyltransferase: cysC (ACN3XK_11655), cysC (ACN3XK_12710).
* N-Acetylornithine <=> L-Ornithine. N-Acetylornithine + H2O <=> Acetate + L-Ornithine (R00669, EC 3.5.1.16). Catalysed by acetylornithine deacetylase: ACN3XK_26955, ACN3XK_27080.
* Ethanol <=> Acetaldehyde. Ethanol + NADP+ <=> Acetaldehyde + NADPH + H+ (R00746, EC 1.1.1.2). Catalysed by alcohol dehydrogenase (NADP+): ACN3XK_15745.
* Ethanol <=> Acetaldehyde. Ethanol + NAD+ <=> Acetaldehyde + NADH + H+ (R00754, EC 1.1.1.1). Catalysed by S-(hydroxymethyl)glutathione dehydrogenase / alcohol dehydrogenase: ACN3XK_39045, ACN3XK_40815; alcohol dehydrogenase, propanol-preferring: ACN3XK_28870, ACN3XK_69030.
* 5-Phosphoribosylamine <=> 5-Phospho-alpha-D-ribose 1-diphosphate. 5-Phosphoribosylamine + Diphosphate + L-Glutamate <=> L-Glutamine + 5-Phospho-alpha-D-ribose 1-diphosphate + H2O (R01072, EC 2.4.2.14). Catalysed by amidophosphoribosyltransferase: purF (ACN3XK_03795), purF (ACN3XK_04090).
* L-Leucine <=> 4-Methyl-2-oxopentanoate. L-Leucine + 2-Oxoglutarate <=> 4-Methyl-2-oxopentanoate + L-Glutamate (R01090, EC 2.6.1.42). Catalysed by branched-chain amino acid aminotransferase: ACN3XK_26040, ACN3XK_26100, ACN3XK_45055, ACN3XK_46020.
* Butanoyl-CoA <=> Crotonoyl-CoA. Butanoyl-CoA + FAD <=> FADH2 + Crotonoyl-CoA (R01175, EC 1.3.3.6, 1.3.8.7). Catalysed by acyl-CoA oxidase: ACN3XK_30915, ACN3XK_31265; acyl-CoA dehydrogenase: ACN3XK_00560, ACN3XK_00665, ACN3XK_01310, ACN3XK_10990, ACN3XK_11365, ACN3XK_20420, ACN3XK_20540, ACN3XK_28420, ACN3XK_28650, ACN3XK_28735, ACN3XK_28810, ACN3XK_29645, ACN3XK_29730, ACN3XK_34555, ACN3XK_35160, ACN3XK_35550, ACN3XK_36150, ACN3XK_64695, ACN3XK_67900, ACN3XK_67920, ACN3XK_69145.
* alpha-D-Glucose <=> beta-D-Glucose (R01602, EC 5.1.3.3). Catalysed by aldose 1-epimerase: ACN3XK_15510, ACN3XK_15610, ACN3XK_25140, ACN3XK_38850, ACN3XK_40610.
* beta-D-Glucose <=> beta-D-Glucose 6-phosphate. ATP + beta-D-Glucose <=> ADP + beta-D-Glucose 6-phosphate (R01600, EC 2.7.1.2). Catalysed by glucokinase: glk; glucokinase: ACN3XK_11815, ACN3XK_12870, ACN3XK_19680, ACN3XK_21940, ACN3XK_39235, ACN3XK_40995.
* beta-D-Glucose <=> beta-D-Glucose 6-phosphate. Polyphosphate + beta-D-Glucose <=> Polyphosphate + beta-D-Glucose 6-phosphate (R02187, EC 2.7.1.63). Catalysed by polyphosphate glucokinase: ppgK (ACN3XK_26030), ppgK (ACN3XK_26090).
* Apo-[acyl-carrier protein] <=> Acyl-carrier protein. CoA + Apo-[acyl-carrier protein] <=> Adenosine 3',5'-bisphosphate + Acyl-carrier protein (R01625, EC 2.7.8.7). Catalysed by enterobactin synthetase component D / holo-[acyl-carrier protein] synthase: ACN3XK_68790.
* alpha-D-Glucose <=> alpha-D-Glucose 6-phosphate. ATP + alpha-D-Glucose <=> ADP + alpha-D-Glucose 6-phosphate (R01786, EC 2.7.1.2). Catalysed by glucokinase: glk; glucokinase: ACN3XK_11815, ACN3XK_12870, ACN3XK_19680, ACN3XK_21940, ACN3XK_39235, ACN3XK_40995.
* alpha-D-Glucose <=> alpha-D-Glucose 6-phosphate. Polyphosphate + alpha-D-Glucose <=> Polyphosphate + alpha-D-Glucose 6-phosphate (R02189, EC 2.7.1.63). Catalysed by polyphosphate glucokinase: ppgK.
* N-Acetylornithine <=> N-Acetyl-L-glutamate 5-semialdehyde. N-Acetylornithine + 2-Oxoglutarate <=> N-Acetyl-L-glutamate 5-semialdehyde + L-Glutamate (R02283, EC 2.6.1.11). Catalysed by acetylornithine/N-succinyldiaminopimelate aminotransferase: ACN3XK_34220, ACN3XK_34810.
* Prunasin <=> Mandelonitrile. Prunasin + H2O <=> Mandelonitrile + D-Glucose (R02558, EC 3.2.1.21). Catalysed by beta-glucosidase: ACN3XK_04565, ACN3XK_04740, ACN3XK_15175, ACN3XK_19815, ACN3XK_21975, ACN3XK_22090, ACN3XK_39095, ACN3XK_40865, ACN3XK_44865, ACN3XK_45760; beta-glucosidase: ACN3XK_07210, ACN3XK_07380, ACN3XK_07840, ACN3XK_19805, ACN3XK_19850, ACN3XK_22075, ACN3XK_22115, ACN3XK_61650, ACN3XK_62125.
* Long-chain alcohol <=> Wax ester. Long-chain acyl-CoA + Long-chain alcohol <=> CoA + Wax ester (R13459, EC 2.3.1.75). Catalysed by wax synthase / diacylglycerol O-acyltransferase: ACN3XK_02645, ACN3XK_02650, ACN3XK_50105, ACN3XK_50800.
* Prunasin <=> Amygdalin. Prunasin + D-Glucose <=> Amygdalin + H2O (R02985, EC 3.2.1.21). Catalysed by beta-glucosidase: ACN3XK_04565, ACN3XK_04740, ACN3XK_15175, ACN3XK_19815, ACN3XK_21975, ACN3XK_22090, ACN3XK_39095, ACN3XK_40865, ACN3XK_44865, ACN3XK_45760; beta-glucosidase: ACN3XK_07210, ACN3XK_07380, ACN3XK_07840, ACN3XK_19805, ACN3XK_19850, ACN3XK_22075, ACN3XK_22115, ACN3XK_61650, ACN3XK_62125.
* (S)-3-Hydroxybutanoyl-CoA <=> Crotonoyl-CoA. (S)-3-Hydroxybutanoyl-CoA <=> Crotonoyl-CoA + H2O (R03026, EC 4.2.1.17). Catalysed by enoyl-CoA hydratase: ACN3XK_21150, ACN3XK_23315, ACN3XK_45220, ACN3XK_46190, ACN3XK_48295, ACN3XK_48885.
* (S)-2-Methylbutanoyl-CoA <=> 2-Methylbut-2-enoyl-CoA. (S)-2-Methylbutanoyl-CoA + Acceptor <=> 2-Methylbut-2-enoyl-CoA + Reduced acceptor (R03172, EC 1.3.8.5, 1.3.8.7). Catalysed by acyl-CoA dehydrogenase: ACN3XK_00560, ACN3XK_00665, ACN3XK_01310, ACN3XK_10990, ACN3XK_11365, ACN3XK_20420, ACN3XK_20540, ACN3XK_28420, ACN3XK_28650, ACN3XK_28735, ACN3XK_28810, ACN3XK_29645, ACN3XK_29730, ACN3XK_34555, ACN3XK_35160, ACN3XK_35550, ACN3XK_36150, ACN3XK_64695, ACN3XK_67900, ACN3XK_67920, ACN3XK_69145; short-chain 2-methylacyl-CoA dehydrogenase: ACN3XK_36995, ACN3XK_37205.
* Links (S)-2-Methylbutanoyl-CoA and CoA. (S)-2-Methylbutanoyl-CoA + Enzyme N6-(dihydrolipoyl)lysine <=> CoA + [Dihydrolipoyllysine-residue (2-methylpropanoyl)transferase] S-(2-methylbutanoyl)dihydrolipoyllysine (R03174, EC 2.3.1.168). Catalysed by 2-oxoisovalerate dehydrogenase E2 component (dihydrolipoyl transacylase): ACN3XK_03725, ACN3XK_03985, ACN3XK_25305, ACN3XK_25330.
* 5-Phosphoribosylamine <=> 5'-Phosphoribosylglycinamide. ATP + 5-Phosphoribosylamine + Glycine <=> ADP + Orthophosphate + 5'-Phosphoribosylglycinamide (R04144, EC 6.3.4.13). Catalysed by phosphoribosylamine---glycine ligase: purD (ACN3XK_01920), purD (ACN3XK_02225).
* 5'-Phosphoribosylglycinamide <=> 5'-Phosphoribosyl-N-formylglycinamide. 10-Formyltetrahydrofolate + 5'-Phosphoribosylglycinamide <=> Tetrahydrofolate + 5'-Phosphoribosyl-N-formylglycinamide (R04325, EC 2.1.2.2). Catalysed by phosphoribosylglycinamide formyltransferase 1: purN (ACN3XK_56310), purN (ACN3XK_56875).
* 5'-Phosphoribosyl-N-formylglycinamide <=> 2-(Formamido)-N1-(5'-phosphoribosyl)acetamidine. ATP + 5'-Phosphoribosyl-N-formylglycinamide + L-Glutamine + H2O <=> ADP + Orthophosphate + 2-(Formamido)-N1-(5'-phosphoribosyl)acetamidine + L-Glutamate (R04463, EC 6.3.5.3). Catalysed by phosphoribosylformylglycinamidine synthase subunit PurS: purS (ACN3XK_03745), purS (ACN3XK_04005); phosphoribosylformylglycinamidine synthase subunit PurQ / glutaminase: purQ; phosphoribosylformylglycinamidine synthase subunit PurL: purL (ACN3XK_03760), purL (ACN3XK_04020).
* 2-(Formamido)-N1-(5'-phosphoribosyl)acetamidine <=> Aminoimidazole ribotide. ATP + 2-(Formamido)-N1-(5'-phosphoribosyl)acetamidine <=> ADP + Orthophosphate + Aminoimidazole ribotide (R04208, EC 6.3.3.1). Catalysed by phosphoribosylformylglycinamidine cyclo-ligase: purM (ACN3XK_03800), purM (ACN3XK_04095).
* Aminoimidazole ribotide <=> 5-Carboxyamino-1-(5-phospho-D-ribosyl)imidazole. ATP + Aminoimidazole ribotide + HCO3- <=> ADP + Orthophosphate + 5-Carboxyamino-1-(5-phospho-D-ribosyl)imidazole (R07404, EC 6.3.4.18). Catalysed by 5-(carboxyamino)imidazole ribonucleotide synthase: ACN3XK_54335, ACN3XK_55715.
* 5-Carboxyamino-1-(5-phospho-D-ribosyl)imidazole <=> 1-(5-Phospho-D-ribosyl)-5-amino-4-imidazolecarboxylate (R07405, EC 5.4.99.18). Catalysed by 5-(carboxyamino)imidazole ribonucleotide mutase: purE (ACN3XK_54330), purE (ACN3XK_55710).
* 1-(5-Phospho-D-ribosyl)-5-amino-4-imidazolecarboxylate <=> 1-(5'-Phosphoribosyl)-5-amino-4-(N-succinocarboxamide)-imidazole. ATP + 1-(5-Phospho-D-ribosyl)-5-amino-4-imidazolecarboxylate + L-Aspartate <=> ADP + Orthophosphate + 1-(5'-Phosphoribosyl)-5-amino-4-(N-succinocarboxamide)-imidazole (R04591, EC 6.3.2.6). Catalysed by phosphoribosylaminoimidazole-succinocarboxamide synthase: ACN3XK_60790, ACN3XK_61000.
* 1-(5'-Phosphoribosyl)-5-amino-4-(N-succinocarboxamide)-imidazole <=> 1-(5'-Phosphoribosyl)-5-amino-4-imidazolecarboxamide. 1-(5'-Phosphoribosyl)-5-amino-4-(N-succinocarboxamide)-imidazole <=> Fumarate + 1-(5'-Phosphoribosyl)-5-amino-4-imidazolecarboxamide (R04559, EC 4.3.2.2). Catalysed by adenylosuccinate lyase: purB (ACN3XK_01915), purB (ACN3XK_02220), purB (ACN3XK_69335).
* 1-(5'-Phosphoribosyl)-5-amino-4-imidazolecarboxamide <=> 1-(5'-Phosphoribosyl)-5-formamido-4-imidazolecarboxamide. 10-Formyltetrahydrofolate + 1-(5'-Phosphoribosyl)-5-amino-4-imidazolecarboxamide <=> Tetrahydrofolate + 1-(5'-Phosphoribosyl)-5-formamido-4-imidazolecarboxamide (R04560, EC 2.1.2.3). Catalysed by phosphoribosylaminoimidazolecarboxamide formyltransferase / IMP cyclohydrolase: purH.
* (2S,3S)-3-Hydroxy-2-methylbutanoyl-CoA <=> 2-Methylbut-2-enoyl-CoA. (2S,3S)-3-Hydroxy-2-methylbutanoyl-CoA <=> 2-Methylbut-2-enoyl-CoA + H2O (R04204, EC 4.2.1.17). Catalysed by enoyl-CoA hydratase: ACN3XK_21150, ACN3XK_23315, ACN3XK_45220, ACN3XK_46190, ACN3XK_48295, ACN3XK_48885.
* 2-Octaprenyl-6-methoxy-1,4-benzoquinone <=> 2-Octaprenyl-3-methyl-6-methoxy-1,4-benzoquinone. 2-Octaprenyl-6-methoxy-1,4-benzoquinone + S-Adenosyl-L-methionine <=> 2-Octaprenyl-3-methyl-6-methoxy-1,4-benzoquinone + S-Adenosyl-L-homocysteine (R04990). Catalysed by demethylmenaquinone methyltransferase / 2-methoxy-6-polyprenyl-1,4-benzoquinol methylase: ACN3XK_58735, ACN3XK_59565.
* Diplopterol <=> Squalene. Squalene + H2O <=> Diplopterol (R07323, EC 4.2.1.129). Catalysed by squalene-hopene/tetraprenyl-beta-curcumene cyclase: shc (ACN3XK_20080), shc (ACN3XK_22320), shc (ACN3XK_51770), shc (ACN3XK_52550).
* Butanoyl-CoA <=> Crotonoyl-CoA. Butanoyl-CoA + NADP+ <=> Crotonoyl-CoA + NADPH + H+ (R09738, EC 1.3.1.86). Catalysed by crotonyl-CoA reductase: ccrA (ACN3XK_62045).
* dTDP-6-deoxy-beta-L-talose <=> dTDP-L-rhamnose (R10279, EC 5.1.3.25). Catalysed by dTDP-L-rhamnose 4-epimerase: ACN3XK_36715, ACN3XK_36750.
* Very-long-chain acyl-CoA <=> Very-long-chain alpha-carboxyacyl-CoA. ATP + Very-long-chain acyl-CoA + HCO3- <=> ADP + Orthophosphate + Very-long-chain alpha-carboxyacyl-CoA (R13256, EC 6.4.1.-). Catalysed by acetyl-CoA/propionyl-CoA/long-chain acyl-CoA carboxylase, biotin carboxylase, biotin carboxyl carrier protein: ACN3XK_54495, ACN3XK_55905; propionyl-CoA/long-chain acyl-CoA carboxylase carboxyl transferase subunit: ACN3XK_54400, ACN3XK_55780.
* dTDP-4-amino-2,4-dideoxy-beta-L-xylose <=> dTDP-4-methylamino-2,4-dideoxy-beta-L-xylose. S-Adenosyl-L-methionine + dTDP-4-amino-2,4-dideoxy-beta-L-xylose <=> S-Adenosyl-L-homocysteine + dTDP-4-methylamino-2,4-dideoxy-beta-L-xylose (R11476, EC 2.1.1.-). Catalysed by dTDP-4-amino-2,4-dideoxy-beta-L-xylose N-methyltransferase: ACN3XK_66195.
* Links Very-long-chain acyl-[acyl-carrier protein] and Very-long-chain trans-2-enoyl-[acyl-carrier protein]. Very-long-chain acyl-[acyl-carrier protein] + NAD+ <=> Very-long-chain trans-2-enoyl-[acyl-carrier protein] + NADH + H+ (R13265, EC 1.3.1.118). Catalysed by meromycolic acid enoyl-[acyl-carrier protein] reductase: fabI.
* UDP-glucose <=> D-Glucose 1-phosphate. UTP + D-Glucose 1-phosphate <=> Diphosphate + UDP-glucose (R00289, EC 2.7.7.9). Catalysed by UTP--glucose-1-phosphate uridylyltransferase: galU (ACN3XK_53375), galU (ACN3XK_54615).
* D-Fructose <=> D-Fructose 6-phosphate. ATP + D-Fructose <=> ADP + D-Fructose 6-phosphate (R00760, EC 2.7.1.4). Catalysed by fructokinase: ACN3XK_40645.
* Sucrose <=> D-Fructose. Sucrose + H2O <=> D-Fructose + D-Glucose (R00801, EC 3.2.1.20). Catalysed by alpha-glucosidase: ACN3XK_04590, ACN3XK_04765, ACN3XK_16185, ACN3XK_16745, ACN3XK_19875, ACN3XK_22140.
* UDP-glucose <=> alpha,alpha'-Trehalose 6-phosphate. UDP-glucose + alpha-D-Glucose 6-phosphate <=> UDP + alpha,alpha'-Trehalose 6-phosphate (R02737, EC 2.4.1.15). Catalysed by trehalose 6-phosphate synthase: ACN3XK_09330, ACN3XK_10075, ACN3XK_37265, ACN3XK_37565.
* alpha,alpha'-Trehalose 6-phosphate <=> alpha,alpha-Trehalose. alpha,alpha'-Trehalose 6-phosphate + H2O <=> alpha,alpha-Trehalose + Orthophosphate (R02778, EC 3.1.3.12). Catalysed by trehalose 6-phosphate phosphatase: otsB (ACN3XK_09295), otsB (ACN3XK_10040).
* (S)-3-Methyl-2-oxopentanoic acid + Enzyme N6-(lipoyl)lysine <=> [Dihydrolipoyllysine-residue (2-methylpropanoyl)transferase] S-(2-methylbutanoyl)dihydrolipoyllysine + CO2 (R04225, EC 1.2.4.4). Catalysed by 2-oxoisovalerate dehydrogenase E1 component subunit alpha: pdhA (ACN3XK_03735), pdhA (ACN3XK_03995), pdhA (ACN3XK_25295), pdhA (ACN3XK_25320); 2-oxoisovalerate dehydrogenase E1 component subunit beta: ACN3XK_03730, ACN3XK_03990, ACN3XK_25300, ACN3XK_25325.
* Prephytoene diphosphate <=> all-trans-Phytoene + Diphosphate (R07270, EC 2.5.1.32). Catalysed by 15-cis-phytoene synthase: ACN3XK_17195, ACN3XK_17290, hpnD, ACN3XK_22335.
* Enzyme N6-(dihydrolipoyl)lysine + NAD+ <=> Enzyme N6-(lipoyl)lysine + NADH + H+ (R07618, EC 1.8.1.4). Catalysed by dihydrolipoyl dehydrogenase: lpdA.
* Long-chain acyl-[acyl-carrier protein] + NAD+ <=> Long-chain trans-2-enoyl-[acyl-carrier protein] + NADH + H+ (R13261, EC 1.3.1.118). Catalysed by meromycolic acid enoyl-[acyl-carrier protein] reductase: fabI.

Other genes on the map
* ppdK (ACN3XK_41780): (GenBank) pyruvate, phosphate dikinase [K01006; EC 2.7.9.1]
* ppdK (ACN3XK_43440): (GenBank) pyruvate, phosphate dikinase [K01006; EC 2.7.9.1]
* ACN3XK_71970: pyruvate, phosphate dikinase [K01006; EC 2.7.9.1]
* ACN3XK_17190: phosphate acyltransferase [K03621; EC 2.3.1.274]
* ACN3XK_17285: phosphate acyltransferase [K03621; EC 2.3.1.274]
* plsX (ACN3XK_53825): (GenBank) phosphate acyltransferase PlsX [K03621; EC 2.3.1.274]
* ACN3XK_26945: lysine N(6)-hydroxylase\/L-ornithine N(5)-oxygenase family protein [K10531; EC 1.14.13.195, 1.14.13.196]
* ACN3XK_27070: lysine N(6)-hydroxylase\/L-ornithine N(5)-oxygenase family protein [K10531; EC 1.14.13.195, 1.14.13.196]
* ACN3XK_66360: DUF5987 family protein [K21165]

Modules complete in this genome
* Valine/isoleucine biosynthesis, pyruvate => valine / 2-oxobutanoate => isoleucine (M00019)
* Tryptophan biosynthesis, chorismate => tryptophan (M00023)
* C10-C20 isoprenoid biosynthesis, bacteria (M00364)
* C10-C20 isoprenoid biosynthesis, archaea (M00365)
* Glyoxylate cycle (M00012)
* Pantothenate biosynthesis, valine/L-aspartate => pantothenate (M00119)
* Threonine biosynthesis, aspartate => homoserine => threonine (M00018)
* Heme biosynthesis, plants and bacteria, glutamate => heme (M00121)
* C5 isoprenoid biosynthesis, non-mevalonate pathway (M00096)
* Lycopene biosynthesis, geranylgeranyl-PP => lycopene (M00097)
* Leucine biosynthesis, 2-oxoisovalerate => 2-oxoisocaproate (M00432)
* 9-membered enediyne core biosynthesis, malonyl-CoA => 3-hydroxyhexadeca-4,6,8,10,12,14-hexaenoyl-ACP => 9-membered enediyne core (M00824)
* Siroheme biosynthesis, glutamyl-tRNA => siroheme (M00846)
* Ornithine-ammonia cycle (M00978)
